Path2Models BMID000000141399: Folate biosynthesis
Organism: Dechloromonas aromatica (strain RCB)
28 reactions and 25 genes.
The model assigns no subsystems; reactions are grouped by the KEGG pathway of their KEGG reaction, so a group may be only a fragment of its pathway. Arrows are two-way because the pipeline did not curate directions.

reaction | equation | compartment | EC | gene rule | PMID
MNXR14999_i: dihydrofolate:NAD+ oxidoreductase | H(+) + NADH(2-) + folate <=> dihydrofolate(2-) + NAD(+) | intracellular | 1.5.1.3 | Daro_0579 | -
MNXR14705_i: 5,6,7,8-tetrahydrofolate:NAD+ oxidoreductase | H(+) + NADH(2-) + dihydrofolate(2-) <=> (6S)-5,6,7,8-tetrahydrofolate + NAD(+) | intracellular | 1.5.1.3 | Daro_0579 | -
MNXR14706_i: 5,6,7,8-tetrahydrofolate:NAD+ oxidoreductase | 2 H(+) + 2 NADH(2-) + folate <=> (6S)-5,6,7,8-tetrahydrofolate + 2 NAD(+) | intracellular | 1.5.1.3 | Daro_0579 | -
MNXR1561_i: 5,6,7,8-tetrahydrofolate:NADP+ oxidoreductase | H(+) + dihydrofolate(2-) + NADPH <=> NADP(+) + (6S)-5,6,7,8-tetrahydrofolate | intracellular | 1.5.1.3 | Daro_0579 or MetaCyc_GI5B_596_MONOMER | -
MNXR2269_i: dihydrofolate:NADP+ oxidoreductase | H(+) + NADPH + folate <=> dihydrofolate(2-) + NADP(+) | intracellular | 1.5.1.3 | Daro_0579 | -
MNXR32670_i: 7,8-dihydropteroate:L-glutamate ligase (ADP-forming) | H(+) + dihydrofolate(2-) + ADP + phosphate <=> ATP + L-glutamate + 7,8-dihydropteroate | intracellular | 6.3.2.12, 6.3.2.17 | Daro_0873 or MetaCyc_GI5B_907_MONOMER | -
MNXR55231_i: 2-amino-4-hydroxy-6-hydroxymethyl-7,8-dihydropteridine-diphosphate:4-aminobenzoate 2-amino-4-hydroxydihydropteridine-6-methenyltransferase | 2-Amino-4-hydroxy-6-hydroxymethyl-7,8-dihydropteridine diphosphate + 4-aminobenzoate <=> diphosphate(3-) + 7,8-dihydropteroate | intracellular | 2.5.1.15 | Daro_0945 or MetaCyc_GI5B_979_MONOMER | -
MNXR1587_i: 2-amino-4-hydroxy-6-hydroxymethyl-7,8-dihydropteridine:4-aminobenzoate 2-amino-4-hydroxydihydropteridine-6-methenyltransferase | H2O + 7,8-dihydropteroate <=> 4-aminobenzoate + 2-amino-6-(hydroxymethyl)-7,8-dihydropteridin-4-ol | intracellular | 2.5.1.15 | Daro_0945 | -
MNXR55638_i: ATP:2-amino-4-hydroxy-6-hydroxymethyl-7,8-dihydropteridine 6'-pyrophosphotransferase | H(+) + 2-Amino-4-hydroxy-6-hydroxymethyl-7,8-dihydropteridine diphosphate + AMP <=> ATP + 2-amino-6-(hydroxymethyl)-7,8-dihydropteridin-4-ol | intracellular | 2.7.6.3 | Daro_3183 or MetaCyc_GI5B_3256_MONOMER | -
MNXR1567_i: 2-amino-4-hydroxy-6-(D-erythro-1,2,3-trihydroxypropyl)-7,8-dihydropteridine glycolaldehyde-lyase | 7,8-dihydroneopterin <=> glycolaldehyde + 2-amino-6-(hydroxymethyl)-7,8-dihydropteridin-4-ol | intracellular | 4.1.2.25 | Daro_0534 or Daro_1540 or MetaCyc_GI5B_551_MONOMER | -
MNXR467_i: 4-amino-4-deoxychorismate pyruvate-lyase | H(+) + pyruvate + 4-aminobenzoate <=> 4-amino-4-deoxychorismate(1-) | intracellular | 4.1.3.38 | Daro_3087 | -
MNXR30623_i: chorismate:L-glutamine aminotransferase | chorismate(2-) + L-glutamine zwitterion <=> 4-amino-4-deoxychorismate(1-) + L-glutamate | intracellular | 2.6.1.85 | Daro_3087 or MetaCyc_GI5B_3160_MONOMER | -
MNXR36005_i: Tetrahydrofolyl-[Glu](n):L-glutamate gamma-ligase (ADP-forming) | Tetrahydrofolyl-[Glu](n) + ATP + L-glutamate <=> Tetrahydrofolyl-[Glu](n) + ADP + phosphate | intracellular | 6.3.2.17 | Daro_0873 | -
MNXR55940_i: Tetrahydrofolate:L-glutamate gamma-ligase (ADP-forming) | ATP + (6S)-5,6,7,8-tetrahydrofolate + L-glutamate <=> a tetrahydrofolate-glutamate + ADP + phosphate | intracellular | 6.3.2.17 | Daro_0873 | -
MNXR61132_i: GTP 8,9-lyase (cyclic pyranopterin monophosphate-forming) | H2O + GTP <=> diphosphate(3-) + cyclic pyranopterin monophosphate hydrate | intracellular | 4.1.99.18 | Daro_1999 or Daro_2612 or Daro_3090 | -
MNXR61133_i: R09395 | cyclic pyranopterin monophosphate hydrate + 2 a sulfur acceptor <=> Molybdopterin | intracellular | - | Daro_1784 or Daro_2729 | -
MNXR1717_i: R04638 | H2O + 7,8-dihydroneopterin 3'-triphosphate(4-) <=> H(+) + diphosphate(3-) + 7,8-dihydroneopterin 3'-phosphate(2-) | intracellular | 3.6.1.-, 3.6.1.n4 | - | -
MNXR1716_i: R04621 | phosphate + 7,8-dihydroneopterin <=> 7,8-dihydroneopterin 3'-phosphate(2-) + H2O | intracellular | 3.6.1.- | - | -
MNXR14707_i: 5,6,7,8-tetrahydrofolate:NADP+ oxidoreductase | 2 H(+) + 2 NADPH + folate <=> 2 NADP(+) + (6S)-5,6,7,8-tetrahydrofolate | intracellular | 1.5.1.3 | Daro_0579 | -
MNXR8748_i: 7-aminomethyl-7-carbaguanine:NADP+ oxidoreductase | 3 H(+) + 7-cyano-7-deazaguanine + 2 NADPH <=> 7-ammoniomethyl-7-deazaguanine + 2 NADP(+) | intracellular | 1.7.1.13 | Daro_2346 or MetaCyc_GI5B_2409_MONOMER | -
MNXR59148_i: GTP 8,9-hydrolase | H(+) + H2O + GTP <=> Formamidopyrimidine nucleoside triphosphate | intracellular | 3.5.4.16 | Daro_0489 | -
MNXR59764_i: formamidopyrimidine nucleoside triphosphate amidohydrolase | H2O + Formamidopyrimidine nucleoside triphosphate <=> 2 H(+) + formate + triaminopyrimidine triphosphate | intracellular | 3.5.4.16 | Daro_0489 | -
MNXR59765_i: 2,5-Diaminopyrimidine nucleoside triphosphate mutase | H(+) + triaminopyrimidine triphosphate <=> 2,5-Diamino-6-(5'-triphosphoryl-3',4'-trihydroxy-2'-oxopentyl)- amino-4-oxopyrimidine | intracellular | 3.5.4.16 | Daro_0489 | -
MNXR59688_i: 2-Amino-4-hydroxy-6-(erythro-1,2,3-trihydroxypropyl) dihydropteridine triphosphate hydrolase | H(+) + H2O + 7,8-dihydroneopterin 3'-triphosphate(4-) <=> 2,5-Diamino-6-(5'-triphosphoryl-3',4'-trihydroxy-2'-oxopentyl)- amino-4-oxopyrimidine | intracellular | 3.5.4.16 | Daro_0489 | -
MNXR19155_i: 7-carboxy-7-carbaguanine:ammonia ligase (ADP-forming) | H(+) + H2O + 7-cyano-7-deazaguanine + ADP + phosphate <=> NH4(+) + ATP + 7-carboxy-7-deazaguanine | intracellular | 6.3.4.20 | Daro_4042 | -
MNXR603_i: 2-Amino-4-hydroxy-6-(erythro-1,2,3-trihydroxypropyl) dihydropteridine triphosphate phosphohydrolase (alkaline optimum) | 3 H2O + 7,8-dihydroneopterin 3'-triphosphate(4-) <=> 2 H(+) + 3 phosphate + 7,8-dihydroneopterin | intracellular | 3.1.3.1 | Daro_3229 | -
MNXR4511_i: 2-amino-4-hydroxy-6-(erythro-1,2,3-trihydroxypropyl) dihydropteridine triphosphate lyase | H(+) + triphosphate(4-) + 6-pyruvoyl-5,6,7,8-tetrahydropterin <=> H(+) + 7,8-dihydroneopterin 3'-triphosphate(4-) | intracellular | 4.2.3.12 | Daro_0854 or MetaCyc_GI5B_888_MONOMER | -
MNXR19140_i: 7,8-dihydroneopterin 3'-triphosphate acetaldehyde-lyase (6-carboxy-5,6,7,8-tetrahydropterin and triphosphate-forming) | H(+) + H2O + 7,8-dihydroneopterin 3'-triphosphate(4-) <=> 2 H(+) + 6-carboxy-5,6,7,8-tetrahydropterin + triphosphate(4-) + acetaldehyde | intracellular | 4.1.2.50 | Daro_0854 | -

Genes: Daro_0579, MetaCyc_GI5B_596_MONOMER, Daro_3087, MetaCyc_GI5B_3160_MONOMER, Daro_0873, MetaCyc_GI5B_907_MONOMER, Daro_0945, MetaCyc_GI5B_979_MONOMER, Daro_3183, MetaCyc_GI5B_3256_MONOMER, Daro_0534, Daro_1540, MetaCyc_GI5B_551_MONOMER, Daro_0489, Daro_3229, Daro_0854, MetaCyc_GI5B_888_MONOMER, Daro_1999, Daro_2612, Daro_3090, Daro_1784, Daro_2729, Daro_4042, Daro_2346, MetaCyc_GI5B_2409_MONOMER